525283.9 (emmamglass/Bacterial_Pathogens_GENRE_Database): Glycerophospholipid metabolism
Organism: Fusobacterium nucleatum subsp. nucleatum ATCC 23726
16 reactions and 20 genes.
The model file names no subsystems; reactions are grouped by the subsystem or pathway that their identifiers have in BiGG, VMH, KEGG or MetaCyc, so a group may be only a fragment of its pathway.
Gene identifiers with a prefix, such as lst:LSS_02669, appear to be sequence matches in KEGG and can belong to other species.

- ps_BS + H+ <=> Phosphatidylethanolamine + CO2 in the cytosol. Phsophatidyl-L-serine carboxy-lyase (EC 4.1.1.65), encoded by lst:LSS_02669 or fnu:FN0347 or lbl:LBL_1850 or laj:A0128_11655.
- CTP + 1,2-diacyl-sn-glycerol 3-phosphate <=> CDP-diacylglycerol + PPi in the cytosol. CTP:phosphatidate cytidyltransferase (EC 2.7.7.41), encoded by fnt:HMPREF0405_00473 or fnu:FN1325.
- Glycerol-3-phosphate + CDP-diacylglycerol <=> CMP + H+ + Phosphatidylglycerophosphate in the cytosol. CDPdiacylglycerol:sn-glycerol-3-phosphate 3-phosphatidyltransferase (EC 2.7.8.5), encoded by fnu:FN1709 or fnu:FN1307.
- Phosphatidylglycerophosphate + H2O <=> Phosphatidylglycerol + Phosphate in the cytosol. Phosphatidylglycerophosphate phosphohydrolase (EC 3.1.3.27), encoded by fnu:FN1930.
- 2 Phosphatidylglycerol <=> Cardiolipin + Glycerol in the cytosol. cardiolipin synthase (EC 2.7.8.-), encoded by fnu:FN0923.
- L-1-Lysophosphatidylethanolamine + H2O <=> Carboxylic acid + H+ + Glycerophosphoethanolamine in the cytosol. L-2-Lysophosphatidylethanolamine aldehydohydrolase (EC 3.1.1.5), encoded by aym:YM304_37040.
- L-2-Lysophosphatidylethanolamine + H2O <=> Carboxylic acid + H+ + Glycerophosphoethanolamine in the cytosol. 1-Acyl-sn-glycero-3-phosphoethanolamine aldehydohydrolase (EC 3.1.1.5), encoded by aym:YM304_37040.
- 2-Lysolecithin + H2O <=> Carboxylic acid + H+ + Glycerophosphocholine in the cytosol. 2-Lysophosphatidylcholine Acylhydrolase (EC 3.1.1.5), encoded by aym:YM304_37040.
- Glycerophosphocholine + H2O => Choline + H+ + Glycerol-3-phosphate in the cytosol. Sn-Glycero-3-Phosphocholine Glycerophosphohydrolase (EC 3.1.4.2, 3.1.4.46), encoded by fnu:FN1908 or fus:HMPREF0409_02049 or fnu:FN1891.
- CTP + Glycerol-3-phosphate <=> CDPglycerol + PPi in the cytosol. CTP:sn-glycerol-3-phosphate cytidylyltransferase (EC 2.7.7.39), encoded by fnu:FN0930.
- NAD + Glycerol-3-phosphate <=> NADH + H+ + Glycerone-phosphate in the cytosol. 1.1.1.8-RXN (EC 1.1.1.94), encoded by fnu:FN0906.
- NADP + Glycerol-3-phosphate <=> NADPH + H+ + Glycerone-phosphate in the cytosol. Glycerol-3-Phosphate Dehydrogenase (Nad(P)+)-(Nadp) (EC 1.1.1.94), encoded by fnu:FN0906.
- FAD + Glycerol-3-phosphate <=> Glycerone-phosphate + FADH2 in the cytosol. RXN-6841 (EC 1.1.5.3, 1.1.99.5), encoded by fnu:FN0183.
- 3-Lysolecithin + H2O <=> H+ + Glycerophosphocholine + Fatty acid in the cytosol. 2-Acyl-sn-glycero-3-phosphocholine acylhydrolase (EC 3.1.1.5), encoded by aym:YM304_37040.
- Glycerophosphoethanolamine + H2O => H+ + Glycerol-3-phosphate + Aminoethanol in the cytosol. Glycerophosphodiester phosphodiesterase (Glycerophosphoethanolamine) (EC 3.1.4.2, 3.1.4.46), encoded by fnu:FN1908 or fus:HMPREF0409_02049 or fnu:FN1891.
- Aminoethanol => Acetaldehyde + NH3 in the cytosol. Ethanolamine Ammonia-Lyase (Acetaldehyde-Forming) (EC 4.3.1.7), encoded by fnu:FN0078 or fnu:FN0079 or fnu:FN0080.